output (mishakula-group/BioEMMA_article): sulfoquinovose degradation VI
Organism: an organism or community that the file does not name
3 reactions and 4 genes.

- 6-deoxy-6-sulfo-D-glucopyranose <=> 6-deoxy-6-sulfo-D-fructofuranose in the cytosol. sulfoquinovose isomerase (EC 5.3.1.31), encoded by GJPNBCKF_03566.
- ATP + 6-deoxy-6-sulfo-D-fructofuranose => H+ + ADP + 6-deoxy-1-O-phosphonato-6-sulfonato-D-fructofuranose in the cytosol. sulfofructose kinase (EC 2.7.1.184), encoded by GJPNBCKF_03563.
- 6-deoxy-1-O-phosphonato-6-sulfonato-D-fructofuranose => Glycerone-phosphate + 2-Hydroxy-3-oxopropane-1-sulfonate in the cytosol. sulfofructosephosphate aldolase (EC 4.1.2.57), encoded by GJPNBCKF_01944 or GJPNBCKF_02574.

Genes: GJPNBCKF_03563, GJPNBCKF_01944, GJPNBCKF_02574, GJPNBCKF_03566